Arginine and proline metabolism in Campylobacter coli
Subsystem of 195.3313 (emmamglass/PATHGENN), a genome-scale metabolic model of Campylobacter coli. It holds 23 reactions and 22 genes.
The model file names no subsystems; reactions are grouped by the subsystem or pathway that their identifiers have in BiGG, VMH, KEGG or MetaCyc, so a group may be only a fragment of its pathway.
Identifiers like ccc:G157_05110 are KEGG genes, often of other species, which seem to stand in for this genome's matching genes.

1. L-erythro-4-Hydroxyglutamate:2-oxoglutarate aminotransferase (rxn32253_c), EC 2.6.1.1, 2.6.1.23
   2-Oxoglutarate + (2S,4R)-2-amino-4-hydroxypentanedioate <=> (2R)-2-hydroxy-4-oxopentanedioate + L-Glutamate  (cytosol)
   Genes: ccc:G157_05110

2. ATP-L-glutamate 5-phosphotransferase (rxn38123_c), EC 2.7.2.11
   ATP + L-Glutamate <=> ADP + L-Glutamyl 5-phosphate  (cytosol)
   Genes: ccc:G157_08215

3. Glutamate-5-Semialdehyde Dehydrogenase, Glyoxysome (rxn34567_c), EC 1.2.1.41
   NADPH + H+ + L-Glutamyl 5-phosphate => NADP + Phosphate + L-Glutamate5-semialdehyde  (cytosol)
   Genes: ccoi:YSU_06095

4. L-Glutamate 5-semialdehyde:NAD+ oxidoreductase (rxn33820_c), EC 1.2.1.88, 1.5.1.12
   L-Glutamate5-semialdehyde + H2O + NAD <=> NADH + L-Glutamate + 2 H+  (cytosol)
   Genes: ccc:G157_01370

5. 2-N-acetyl-L-ornithine:2-oxoglutarate 5-aminotransferase (rxn30089_c), EC 2.6.1.11
   N-Acetylornithine + 2-Oxoglutarate <=> L-Glutamate + 2-Acetamido-5-oxopentanoate  (cytosol)
   Genes: ccoo:ATE51_03894

6. Amino-Acid N-Acetyltransferase (rxn33610_c), EC 2.3.1.1
   Acetyl-CoA + L-Glutamate => CoA + H+ + N-Acetyl-L-glutamate  (cytosol)
   Genes: ccc:G157_07580

7. ACETYLGLUTKIN-RXN (rxn30332_c), EC 2.7.2.8
   N-Acetyl-L-glutamate + ATP <=> ADP + n-acetylglutamyl-phosphate  (cytosol)
   Genes: ccc:G157_07575

8. N-Acetyl-G-Glutamyl-Phosphate Reductase, Irreversible, Mitochondrial (rxn30339_c), EC 1.2.1.38
   n-acetylglutamyl-phosphate + NADPH + H+ <=> 2-Acetamido-5-oxopentanoate + NADP + Phosphate  (cytosol)
   Genes: ccc:G157_07585

9. Urea-1-carboxylate amidohydrolase (rxn00002_c), EC 3.5.1.54
   Allophanate + H2O + 3 H+ => 2 CO2 + 2 NH3  (cytosol)
   Genes: rru:Rru_A1505 or acb:A1S_1269

10. L-erythro-4-Hydroxyglutamate:NAD+ oxidoreductase (rxn03424_c), EC 1.5.1.12, 1.5.99.8
   4-Hydroxy-L-glutamate + NADH + 2 H+ <=> L-4-Hydroxyglutamatesemialdehyde + H2O + NAD  (cytosol)
   Genes: ccc:G157_01370

11. 4-Guanidinobutanamide amidohydrolase (rxn38142_c), EC 3.5.1.4
   4-Guanidinobutanamide + H2O => 4-Guanidinobutanoate + NH3  (cytosol)
   Genes: lagg:B0E33_10030 or vei:Veis_0353

12. 1-pyrroline-5-carboxylate reductase (rxn38909_c), EC 1.5.1.2
   L-Proline + NADP <=> NADPH + 2 H+ + 1-Pyrroline-5-carboxylate  (cytosol)
   Genes: ccc:G157_03555

13. 1-pyrroline-5-carboxylate reductase (rxn38910_c), EC 1.5.1.2
   NAD + L-Proline <=> NADH + 2 H+ + 1-Pyrroline-5-carboxylate  (cytosol)
   Genes: ccc:G157_03555

14. HPROa (rxn30397_c), EC 1.5.1.2
   trans-4-Hydroxy-L-proline + NAD <=> 3-Hydroxy-L-1-pyrroline-5-carboxylate + NADH + 2 H+  (cytosol)
   Genes: ccc:G157_03555

15. L-hydroxyproline dehydrogenase (NADP) (rxn30398_c), EC 1.5.1.2
   NADP + trans-4-Hydroxy-L-proline <=> NADPH + 2 H+ + 3-Hydroxy-L-1-pyrroline-5-carboxylate  (cytosol)
   Genes: ccc:G157_03555

16. ARGDC (rxn35371_c), EC 4.1.1.19
   L-Arginine + H+ <=> Agmatine + CO2  (cytosol)
   Genes: ccc:G157_05100

17. AGMATINE-DEIMINASE-RXN (rxn30602_c), EC 3.5.3.12
   H2O + Agmatine => NH3 + N-Carbamoylputrescine  (cytosol)
   Genes: ccc:G157_04515

18. N-Carbamoylputrescine amidohydrolase (rxn00853_c), EC 3.5.1.53
   N-Carbamoylputrescine + H2O + 2 H+ => CO2 + NH3 + Putrescine  (cytosol)
   Genes: ccc:G157_04505

19. Acetyl-Coa:Putrescine N-Acetyltransferase (rxn00855_c), EC 2.3.1.57
   Putrescine + Acetyl-CoA => N-Acetylputrescine + CoA + H+  (cytosol)
   Genes: bcer:BCK_09865 or fnu:FN1057 or psn:Pedsa_0823

20. Carbamoyl-phosphate:L-ornithine carbamoyltransferase (rxn28051_c), EC 2.1.3.3
   Ornithine + Carbamoylphosphate => Phosphate + H+ + Citrulline  (cytosol)
   Genes: ccf:YSQ_04070

21. Proline Racemase (rxn00933_c), EC 5.1.1.4
   L-Proline => D-Proline  (cytosol)
   Genes: hdi:HDIA_0807

22. carboxyspermidine carboxy-lyase (spermidine-forming) (rxn15949_c), EC 4.1.1.-, 4.1.1.96
   (2S)-2-amino-5-[(3-aminopropyl)amino]pentanoate + H+ => CO2 + Spermidine  (cytosol)
   Genes: ccq:N149_1463

23. carboxynorspermidine carboxy-lyase (norspermidine-forming) (rxn15950_c), EC 4.1.1.-, 4.1.1.96
   (2S)-2-amino-4-[(3-aminopropyl)amino]butanoate + H+ => Bis(3-aminopropyl)amine + CO2  (cytosol)
   Genes: ccq:N149_1463

Genes: ccc:G157_08215, ccc:G157_05110, bcer:BCK_09865, fnu:FN1057, psn:Pedsa_0823, ccc:G157_07585, rru:Rru_A1505, acb:A1S_1269, ccc:G157_07575, ccc:G157_01370, ccc:G157_04505, ccoo:ATE51_03894, lagg:B0E33_10030, vei:Veis_0353, ccc:G157_03555, ccc:G157_05100, ccoi:YSU_06095, ccf:YSQ_04070, hdi:HDIA_0807, ccq:N149_1463, ccc:G157_04515, ccc:G157_07580